One subsystem of AGORA2 Staphylococcus aureus HI010, a genome-scale metabolic model of Staphylococcus aureus HI010, version 2.01: 7 reactions and 5 genes.

- 2-trans,6-trans,10-trans-geranylgeranyl diphosphate(3-) + Isopentenyl diphosphate -> all-trans-Pentaprenyl diphosphate + Diphosphate in the cytosol. geranylgeranyltranstransferase (EC 2.5.1.81), encoded by SUU_RS14395 or SUU_RS14405.
- Isopentenyl diphosphate + all-trans-Pentaprenyl diphosphate -> all-trans-Hexaprenyl diphosphate + Diphosphate in the cytosol. trans-pentaprenyltranstransferase (EC 2.5.1.90), encoded by SUU_RS14395 or SUU_RS14405.
- all-trans-Hexaprenyl diphosphate + Isopentenyl diphosphate -> all-trans-Heptaprenyl diphosphate + Diphosphate in the cytosol. trans-hexaprenyltranstransferase (EC 2.5.1.30), encoded by SUU_RS14405 and SUU_RS14395.
- all-trans-Heptaprenyl diphosphate + Isopentenyl diphosphate -> all-trans-Octaprenyl diphosphate + Diphosphate in the cytosol. all-trans-Heptaprenyltransferase (EC 2.5.1.90), no gene assigned.
- 2-C-methyl-D-erythritol 4-phosphate + CTP + H+ -> 4-(cytidine 5-diphospho)-2-C-methyl-D-erythritol + Diphosphate in the cytosol. 2-C-methyl-D-erythritol 4-phosphate cytidylyltransferase (EC 2.7.7.60), encoded by SUU_RS08645 or SUU_RS08665.
- 4-(cytidine 5-diphospho)-2-C-methyl-D-erythritol + ATP -> 2-phospho-4-(cytidine 5-diphospho)-2-C-methyl-D-erythritol + ADP + H+ in the cytosol. 4-(cytidine 5-diphospho)-2-C-methyl-D-erythritol kinase (EC 2.7.1.148), encoded by SUU_RS09760.
- Farnesyl diphosphate + 4 Isopentenyl diphosphate -> all-trans-Heptaprenyl diphosphate + 4 Diphosphate in the cytosol. prenyl transferase (EC 2.5.1.30), no gene assigned.

Genes: SUU_RS09760, SUU_RS14395, SUU_RS14405, SUU_RS08645, SUU_RS08665

Subsystem: Terpenoid backbone biosynthesis